NT5072 (franciscozorrilla/melanie_screen_GEMs): Glycine and Serine Metabolism
Organism: an organism or community that the file does not name
11 reactions and 9 genes.
The model file names no subsystems; reactions are grouped by the subsystem or pathway that their identifiers have in BiGG, VMH, KEGG or MetaCyc, so a group may be only a fragment of its pathway.

1. D-serine dehydrogenase
   NADP+ + D-Serine <-> 2-Aminomalonate semialdehyde + H+ + NADPH  (cytosol)
   Genes: NZ_JVGP01000033_1_67

2. L-serine dehydrogenase, EC 1.1.1.276
   NADP+ + L-Serine <-> 2-Aminomalonate semialdehyde + H+ + NADPH  (cytosol)
   Genes: NZ_JVGP01000013_1_207 or NZ_JVGP01000033_1_67

3. Glycerate kinase, EC 2.7.1.31
   ATP + (R)-Glycerate -> D-Glycerate 2-phosphate + ADP + H+  (cytosol)
   Genes: NZ_JVGP01000013_1_250

4. Phosphoglycerate dehydrogenase, EC 1.1.1.95
   3-Phospho-D-glycerate + NAD+ -> 3-Phosphohydroxypyruvate + H+ + NADH  (cytosol)

5. Phosphoserine transaminase, EC 2.6.1.52
   3-Phosphohydroxypyruvate + L-Glutamate -> 2-Oxoglutarate + O-Phospho-L-serine  (cytosol)

6. Phosphoserine phosphatase (L-serine), EC 3.1.3.3
   H2O + O-Phospho-L-serine -> Phosphate + L-Serine  (cytosol)
   Genes: NZ_JVGP01000013_1_251 or NZ_JVGP01000014_1_20

7. Glycine hydroxymethyltransferase, reversible, EC 2.1.2.1
   L-Serine + 5,6,7,8-Tetrahydrofolate <-> Glycine + H2O + 5,10-Methylenetetrahydrofolate  (cytosol)
   Genes: NZ_JVGP01000037_1_120

8. Glycine C-acetyltransferase, EC 2.3.1.37
   Acetyl-CoA + Glycine <-> L-2-Amino-3-oxobutanoate + CoA  (cytosol)

9. L-serine deaminase, EC 4.3.1.19
   L-Serine -> Ammonium + Pyruvate  (cytosol)
   Genes: NZ_JVGP01000019_1_80 and NZ_JVGP01000019_1_81

10. Sarcosine oxidase, EC 1.5.3.1
   H2O + O2 + Sarcosine -> Formaldehyde + Glycine + Hydrogen peroxide  (cytosol)
   Genes: NZ_JVGP01000013_1_194

11. L-threonine dehydrogenase, EC 1.1.1.103
   NAD+ + L-Threonine -> L-2-Amino-3-oxobutanoate + H+ + NADH  (cytosol)

Genes: NZ_JVGP01000033_1_67, NZ_JVGP01000037_1_120, NZ_JVGP01000013_1_250, NZ_JVGP01000013_1_207, NZ_JVGP01000013_1_251, NZ_JVGP01000014_1_20, NZ_JVGP01000013_1_194, NZ_JVGP01000019_1_80, NZ_JVGP01000019_1_81